Transport, extracellular in Enterococcus faecalis ERV41 (part 1 of 2)
Subsystem of AGORA2 Enterococcus faecalis ERV41, a genome-scale metabolic model of Enterococcus faecalis ERV41, version 2.01. It holds 178 reactions and 193 genes.

1. 1,5-Diaminopentane (cadaverine) export
   1,5-Diaminopentane [cytosol] -> 1,5-Diaminopentane [extracellular space]

2. 2-Oxobutanoate transport via proton symport, reversible
   2-Oxobutanoate [extracellular space] + H+ [extracellular space] <-> 2-Oxobutanoate [cytosol] + H+ [cytosol]

3. 4-aminobenzoic acid transport via proton symport
   4-Aminobenzoate [extracellular space] + H+ [extracellular space] -> 4-Aminobenzoate [cytosol] + H+ [cytosol]

4. 5-Fluorouracil transport via Faciliated Diffusion
   5-Fluorouracil [extracellular space] <-> 5-Fluorouracil [cytosol]

5. Acetaldehyde Reversible Transport
   Acetaldehyde [extracellular space] <-> Acetaldehyde [cytosol]

6. N-acetylglucosamine transport via proton symport irreversible
   N-acetyl-D-glucosamine [extracellular space] + H+ [extracellular space] -> N-acetyl-D-glucosamine [cytosol] + H+ [cytosol]

7. N-Acetyl-D-glucosamine transport via PEP:Pyr PTS, EC 2.7.1.69
   N-acetyl-D-glucosamine [extracellular space] + Phosphoenolpyruvate [cytosol] -> N-acetyl-D-glucosamine 6-phosphate(2-) [cytosol] + Pyruvate [cytosol]
   Genes: (HMPREF1334_RS17500 or HMPREF1334_RS10420 or HMPREF1334_RS17505) and unknown gene and (HMPREF1334_RS10420 or HMPREF1334_RS17505 or HMPREF1334_RS17500) and HMPREF1334_RS05575

8. Transport of Pyruvate Reversible via Proton Symport
   H+ [extracellular space] + Pyruvate [extracellular space] <-> H+ [cytosol] + Pyruvate [cytosol]

9. R acetoin diffusion
   (R)-Acetoin [extracellular space] <-> (R)-Acetoin [cytosol]

10. acetate transporter
   Acetate [extracellular space] <-> Acetate [cytosol]

11. adenine transport in via proton symport
   Adenine [extracellular space] + H+ [extracellular space] -> Adenine [cytosol] + H+ [cytosol]

12. Adenosine Transport Cnt3
   Adenosine [extracellular space] + H+ [extracellular space] <-> Adenosine [cytosol] + H+ [cytosol]

13. Adenosylcobalamin transport via ABC system
   Adenosylcobalamin [extracellular space] + ATP [cytosol] + H2O [cytosol] -> Adenosylcobalamin [cytosol] + ADP [cytosol] + H+ [cytosol] + phosphate [cytosol]
   Genes: 1134791.3.1175_56.peg

14. L-alanyl-L-aspartate transport via ABC system
   L-alanyl-L-aspartate [extracellular space] + ATP [cytosol] + H2O [cytosol] -> ADP [cytosol] + L-alanyl-L-aspartate [cytosol] + H+ [cytosol] + phosphate [cytosol]
   Genes: (HMPREF1334_RS15055 or HMPREF1334_RS04200) or (HMPREF1334_RS04190 or HMPREF1334_RS15065) or (HMPREF1334_RS04195 or HMPREF1334_RS15050) or (HMPREF1334_RS14295 or HMPREF1334_RS16945 or HMPREF1334_RS04175 or HMPREF1334_RS04685 or HMPREF1334_RS10430 or HMPREF1334_RS16425 or HMPREF1334_RS07630 or HMPREF1334_RS15070 or HMPREF1334_RS04690 or HMPREF1334_RS05130 or HMPREF1334_RS07780 or HMPREF1334_RS09120 or HMPREF1334_RS19480)

15. L-alanyl-L-glutamine transport via ABC system
   L-alanyl-L-glutamine [extracellular space] + ATP [cytosol] + H2O [cytosol] -> ADP [cytosol] + L-alanyl-L-glutamine [cytosol] + H+ [cytosol] + phosphate [cytosol]
   Genes: (HMPREF1334_RS04200 or HMPREF1334_RS15055) or (HMPREF1334_RS04190 or HMPREF1334_RS15065) or (HMPREF1334_RS04195 or HMPREF1334_RS15050) or (HMPREF1334_RS04685 or HMPREF1334_RS10430 or HMPREF1334_RS04175 or HMPREF1334_RS16945 or HMPREF1334_RS14295 or HMPREF1334_RS09120 or HMPREF1334_RS19480 or HMPREF1334_RS05130 or HMPREF1334_RS15070 or HMPREF1334_RS04690 or HMPREF1334_RS07780 or HMPREF1334_RS07630 or HMPREF1334_RS16425)

16. L-alanyl-L-glutamate transport via ABC system
   L-alanyl-L-glutamate [extracellular space] + ATP [cytosol] + H2O [cytosol] -> ADP [cytosol] + L-alanyl-L-glutamate [cytosol] + H+ [cytosol] + phosphate [cytosol]
   Genes: (HMPREF1334_RS04200 or HMPREF1334_RS15055) or (HMPREF1334_RS04190 or HMPREF1334_RS15065) or (HMPREF1334_RS04195 or HMPREF1334_RS15050) or (HMPREF1334_RS07780 or HMPREF1334_RS15070 or HMPREF1334_RS05130 or HMPREF1334_RS04690 or HMPREF1334_RS19480 or HMPREF1334_RS09120 or HMPREF1334_RS16425 or HMPREF1334_RS07630 or HMPREF1334_RS16945 or HMPREF1334_RS04175 or HMPREF1334_RS14295 or HMPREF1334_RS10430 or HMPREF1334_RS04685)

17. L-alanylglycine transport via ABC system
   L-alanylglycine [extracellular space] + ATP [cytosol] + H2O [cytosol] -> ADP [cytosol] + L-alanylglycine [cytosol] + H+ [cytosol] + phosphate [cytosol]
   Genes: (HMPREF1334_RS15055 or HMPREF1334_RS04200) or (HMPREF1334_RS04190 or HMPREF1334_RS15065) or (HMPREF1334_RS15050 or HMPREF1334_RS04195) or (HMPREF1334_RS04685 or HMPREF1334_RS10430 or HMPREF1334_RS16945 or HMPREF1334_RS04175 or HMPREF1334_RS14295 or HMPREF1334_RS07630 or HMPREF1334_RS16425 or HMPREF1334_RS09120 or HMPREF1334_RS19480 or HMPREF1334_RS05130 or HMPREF1334_RS15070 or HMPREF1334_RS04690 or HMPREF1334_RS07780)

18. L-alanyl-L-histidine transport via ABC system
   L-alanyl-L-histidine [extracellular space] + ATP [cytosol] + H2O [cytosol] -> ADP [cytosol] + L-alanyl-L-histidine [cytosol] + H+ [cytosol] + phosphate [cytosol]
   Genes: (HMPREF1334_RS04200 or HMPREF1334_RS15055) or (HMPREF1334_RS04190 or HMPREF1334_RS15065) or (HMPREF1334_RS15050 or HMPREF1334_RS04195) or (HMPREF1334_RS14295 or HMPREF1334_RS16945 or HMPREF1334_RS04175 or HMPREF1334_RS10430 or HMPREF1334_RS04685 or HMPREF1334_RS07780 or HMPREF1334_RS04690 or HMPREF1334_RS15070 or HMPREF1334_RS05130 or HMPREF1334_RS19480 or HMPREF1334_RS09120 or HMPREF1334_RS16425 or HMPREF1334_RS07630)

19. L-alanyl-L-leucine transport via ABC system
   L-alanyl-L-leucine [extracellular space] + ATP [cytosol] + H2O [cytosol] -> ADP [cytosol] + L-alanyl-L-leucine [cytosol] + H+ [cytosol] + phosphate [cytosol]
   Genes: (HMPREF1334_RS15055 or HMPREF1334_RS04200) or (HMPREF1334_RS15065 or HMPREF1334_RS04190) or (HMPREF1334_RS15050 or HMPREF1334_RS04195) or (HMPREF1334_RS07780 or HMPREF1334_RS15070 or HMPREF1334_RS05130 or HMPREF1334_RS04690 or HMPREF1334_RS19480 or HMPREF1334_RS09120 or HMPREF1334_RS16425 or HMPREF1334_RS07630 or HMPREF1334_RS04175 or HMPREF1334_RS16945 or HMPREF1334_RS14295 or HMPREF1334_RS04685 or HMPREF1334_RS10430)

20. Transport of Alanine via Pat4
   L-alanine [extracellular space] <-> L-alanine [cytosol]
   Genes: 1134791.3.1831.peg

21. L-alanyl-L-threonine transport via ABC system
   L-alanyl-L-threonine [extracellular space] + ATP [cytosol] + H2O [cytosol] -> ADP [cytosol] + L-alanyl-L-threonine [cytosol] + H+ [cytosol] + phosphate [cytosol]
   Genes: (HMPREF1334_RS15055 or HMPREF1334_RS04200) or (HMPREF1334_RS15065 or HMPREF1334_RS04190) or (HMPREF1334_RS15050 or HMPREF1334_RS04195) or (HMPREF1334_RS14295 or HMPREF1334_RS16945 or HMPREF1334_RS04175 or HMPREF1334_RS10430 or HMPREF1334_RS04685 or HMPREF1334_RS16425 or HMPREF1334_RS07630 or HMPREF1334_RS04690 or HMPREF1334_RS15070 or HMPREF1334_RS05130 or HMPREF1334_RS07780 or HMPREF1334_RS09120 or HMPREF1334_RS19480)

22. Allatoin transport in via proton symport
   Allantoin [extracellular space] + H+ [extracellular space] <-> Allantoin [cytosol] + H+ [cytosol]
   Genes: HMPREF1334_RS14355 or (HMPREF1334_RS07435 or WP_002383318.1)

23. arbutin transport via PEP:Pyr PTS
   Arbutin [extracellular space] + Phosphoenolpyruvate [cytosol] -> Arbutin 6-phosphate [cytosol] + Pyruvate [cytosol]
   Genes: (HMPREF1334_RS04875 or HMPREF1334_RS18165 or HMPREF1334_RS09990) and unknown gene and HMPREF1334_RS05575 and (HMPREF1334_RS09990 or HMPREF1334_RS18165 or HMPREF1334_RS04875) and (HMPREF1334_RS04875 or HMPREF1334_RS09990 or HMPREF1334_RS18165)

24. L-arabinose transport via ABC system, EC 3.6.3.17
   L-arabinose [extracellular space] + ATP [cytosol] + H2O [cytosol] -> ADP [cytosol] + L-arabinose [cytosol] + H+ [cytosol] + phosphate [cytosol]
   Genes: (HMPREF1334_RS05680 and HMPREF1334_RS05685 and HMPREF1334_RS05675) or HMPREF1334_RS04330

25. L-arginine transport via ABC system, EC 3.6.3.21
   L-arginine [extracellular space] + ATP [cytosol] + H2O [cytosol] -> ADP [cytosol] + L-arginine [cytosol] + H+ [cytosol] + phosphate [cytosol]
   Genes: 1134791.3.39_30.peg

26. Y+Lat2 Utilized Transport
   L-arginine [extracellular space] + Ornithine [cytosol] <-> L-arginine [cytosol] + Ornithine [extracellular space]
   Genes: 1134791.3.3055.peg

27. L arginine transport in via proton symport
   L-arginine [extracellular space] + H+ [extracellular space] -> L-arginine [cytosol] + H+ [cytosol]

28. arsenobetaine transport in via ABC system
   Arsenobetaine [extracellular space] + ATP [cytosol] + H2O [cytosol] -> ADP [cytosol] + Arsenobetaine [cytosol] + H+ [cytosol] + phosphate [cytosol]
   Genes: HMPREF1334_RS17975 and HMPREF1334_RS17970 and HMPREF1334_RS17970

29. L-asparagine reversible transport via proton symport
   L-asparagine [extracellular space] + H+ [extracellular space] <-> L-asparagine [cytosol] + H+ [cytosol]

30. L-aspartate reversible transport via proton symport
   L-aspartate [extracellular space] + H+ [extracellular space] <-> L-aspartate [cytosol] + H+ [cytosol]

31. Calcium transport via proton antiport, irreversible
   calcium(2+) [extracellular space] + H+ [cytosol] -> calcium(2+) [cytosol] + H+ [extracellular space]

32. Cob(1)alamin transport via ABC system, EC 3.6.3.33
   ATP [cytosol] + Cob(I)alamin [extracellular space] + H2O [cytosol] -> ADP [cytosol] + Cob(I)alamin [cytosol] + H+ [cytosol] + phosphate [cytosol]
   Genes: HMPREF1334_RS09845 and HMPREF1334_RS09840 and HMPREF1334_RS09835 and unknown gene

33. Cob(II)alamin transport via ABC system
   ATP [cytosol] + Cob(II)alamin [extracellular space] + H2O [cytosol] -> ADP [cytosol] + Cob(II)alamin [cytosol] + H+ [cytosol] + phosphate [cytosol]
   Genes: HMPREF1334_RS09840 and HMPREF1334_RS09845 and HMPREF1334_RS09835

34. cadmium transport out via ABC system, EC 3.6.3.3, 3.6.3.46
   ATP [cytosol] + Cadmium [cytosol] + H2O [cytosol] -> ADP [cytosol] + Cadmium [extracellular space] + H+ [cytosol] + phosphate [cytosol]
   Genes: HMPREF1334_RS10630 or HMPREF1334_RS11050 or HMPREF1334_RS18830 or HMPREF1334_RS18045

35. cellobiose transport via PEPPyr PTS
   cellobiose [extracellular space] + Phosphoenolpyruvate [cytosol] -> 6-Phospho-beta-D-glucosyl-(1,4)-D-glucose [cytosol] + Pyruvate [cytosol]
   Genes: ((HMPREF1334_RS15455 or HMPREF1334_RS14745) and (HMPREF1334_RS10360 or HMPREF1334_RS04770 or HMPREF1334_RS15430 or HMPREF1334_RS12930 or HMPREF1334_RS08840 or HMPREF1334_RS15765 or HMPREF1334_RS15460 or HMPREF1334_RS16295 or HMPREF1334_RS14740)) or (HMPREF1334_RS12935 or HMPREF1334_RS14735 or HMPREF1334_RS09225 or HMPREF1334_RS15450)

36. L-cysteinylglycine transport via ABC system
   ATP [cytosol] + L-cysteinylglycine [extracellular space] + H2O [cytosol] -> ADP [cytosol] + L-cysteinylglycine [cytosol] + H+ [cytosol] + phosphate [cytosol]
   Genes: (HMPREF1334_RS04200 or HMPREF1334_RS15055) or (HMPREF1334_RS04190 or HMPREF1334_RS15065) or (HMPREF1334_RS04195 or HMPREF1334_RS15050) or (HMPREF1334_RS10430 or HMPREF1334_RS04685 or HMPREF1334_RS16945 or HMPREF1334_RS04175 or HMPREF1334_RS14295 or HMPREF1334_RS07630 or HMPREF1334_RS16425 or HMPREF1334_RS09120 or HMPREF1334_RS19480 or HMPREF1334_RS05130 or HMPREF1334_RS15070 or HMPREF1334_RS04690 or HMPREF1334_RS07780)

37. choline transport via ABC system
   ATP [cytosol] + Choline [extracellular space] + H2O [cytosol] -> ADP [cytosol] + Choline [cytosol] + H+ [cytosol] + phosphate [cytosol]
   Genes: HMPREF1334_RS06600 and HMPREF1334_RS06610 and HMPREF1334_RS06595 and HMPREF1334_RS06605

38. Choline ABC transport
   ATP [cytosol] + Choline sulfate [extracellular space] + H2O [cytosol] -> ADP [cytosol] + Choline sulfate [cytosol] + H+ [cytosol] + phosphate [cytosol]
   Genes: HMPREF1334_RS06600 and HMPREF1334_RS06610 and HMPREF1334_RS06605 and HMPREF1334_RS06595

39. citrate transport in via proton symport
   Citrate [extracellular space] + H+ [extracellular space] -> Citrate [cytosol] + H+ [cytosol]

40. CO2 Transporter via Diffusion
   CO2 [extracellular space] <-> CO2 [cytosol]

41. cobalt transport in/out via permease (no H+)
   Co2+ [cytosol] <-> Co2+ [extracellular space]
   Genes: HMPREF1334_RS15300

42. L-carnitine transport via ABC system
   ATP [cytosol] + L-Carnitine [extracellular space] + H2O [cytosol] -> ADP [cytosol] + L-Carnitine [cytosol] + H+ [cytosol] + phosphate [cytosol]
   Genes: HMPREF1334_RS06600 and HMPREF1334_RS06610 and HMPREF1334_RS06595 and HMPREF1334_RS06605

43. cytosine transport in via proton symport
   cytosine [extracellular space] + H+ [extracellular space] -> cytosine [cytosol] + H+ [cytosol]
   Genes: (WP_002383146.1 and unknown gene) or HMPREF1334_RS14355

44. Crotono-betaine ABC transport
   ATP [cytosol] + crotonobetaine [extracellular space] + H2O [cytosol] -> ADP [cytosol] + crotonobetaine [cytosol] + H+ [cytosol] + phosphate [cytosol]
   Genes: HMPREF1334_RS17970 and HMPREF1334_RS17970 and HMPREF1334_RS17975

45. L-cysteine reversible transport via proton symport
   L-cysteine [extracellular space] + H+ [extracellular space] <-> L-cysteine [cytosol] + H+ [cytosol]

46. Gemcitabine (2,2-difluorodeoxycytidine) Purine nucleoside ABC transporter
   ATP [cytosol] + Gemcitabine [extracellular space] + H2O [cytosol] -> ADP [cytosol] + Gemcitabine [cytosol] + H+ [cytosol] + phosphate [cytosol]
   Genes: 1134791.3.900_25.peg or 1134791.3.901_24.peg or 1134791.3.902_23.peg or 1134791.3.903_22.peg or 1134791.3.904_22.peg

47. 2,2-Difluorodeoxyuridine export
   2,2-Difluorodeoxyuridine [cytosol] -> 2,2-Difluorodeoxyuridine [extracellular space]
   Genes: 1134791.3.900_25.peg or 1134791.3.901_24.peg or 1134791.3.902_23.peg or 1134791.3.903_22.peg or 1134791.3.904_22.peg

48. L-Dopa/Dopamine antiport
   L-dopa [extracellular space] + Dopamine [cytosol] <-> L-dopa [cytosol] + Dopamine [extracellular space]
   Genes: 1134791.3.1457.peg

49. L-Dopa/Dopamine antiport via Na+ and proton
   L-dopa [extracellular space] + Dopamine [cytosol] + H+ [cytosol] + Sodium [extracellular space] <-> L-dopa [cytosol] + Dopamine [extracellular space] + H+ [extracellular space] + Sodium [cytosol]
   Genes: 1134791.3.1458.peg

50. Deoxyribose transport via ABC system
   ATP [cytosol] + 2-deoxy-D-ribose [extracellular space] + H2O [cytosol] -> ADP [cytosol] + 2-deoxy-D-ribose [cytosol] + H+ [cytosol] + phosphate [cytosol]
   Genes: unknown genes and HMPREF1334_RS03990

51. D-Lactate Transport via Proton Symport
   H+ [extracellular space] + D-lactate [extracellular space] <-> H+ [cytosol] + D-lactate [cytosol]

52. Ethanolamine transport in via proton symport
   Ethanolamine [extracellular space] + H+ [extracellular space] -> Ethanolamine [cytosol] + H+ [cytosol]
   Genes: HMPREF1334_RS09935

53. ethanol reversible transport via proton symport
   Ethanol [extracellular space] + H+ [extracellular space] <-> Ethanol [cytosol] + H+ [cytosol]

54. 5-fluorocytosine transport via Faciliated Diffusion
   5-Fluorocytosine [extracellular space] <-> 5-Fluorocytosine [cytosol]

55. iron (II) transport via ABC system
   ATP [cytosol] + Fe2+ [extracellular space] + H2O [cytosol] -> ADP [cytosol] + Fe2+ [cytosol] + H+ [cytosol] + phosphate [cytosol]
   Genes: WP_002383712.1 or HMPREF1334_RS06760

56. iron (III) transport via ABC system, EC 3.6.3.30
   ATP [cytosol] + Fe3+ [extracellular space] + H2O [cytosol] -> ADP [cytosol] + Fe3+ [cytosol] + H+ [cytosol] + phosphate [cytosol]

57. Ferrichrome transport via ABC module
   ATP [cytosol] + Ferrichrome [extracellular space] + H2O [cytosol] -> ADP [cytosol] + Ferrichrome [cytosol] + H+ [cytosol] + phosphate [cytosol]
   Genes: (HMPREF1334_RS07790 and (HMPREF1334_RS07800 or HMPREF1334_RS07795) and HMPREF1334_RS07785) or unknown genes and HMPREF1334_RS08445)

58. Folate Transport by ABCa11
   ATP [cytosol] + Folate [cytosol] + H2O [cytosol] -> ADP [cytosol] + Folate [extracellular space] + H+ [cytosol] + phosphate [cytosol]
   Genes: 1134791.3.86_25.peg

59. Folate secretion
   Folate [cytosol] -> Folate [extracellular space]

60. formate transport in via proton symport
   Formate [extracellular space] + H+ [extracellular space] <-> Formate [cytosol] + H+ [cytosol]
   Genes: HMPREF1334_RS07735 or HMPREF1334_RS10700

61. D-fructose transport via PEP:Pyr PTS
   D-Fructose [extracellular space] + Phosphoenolpyruvate [cytosol] -> D-Fructose 1-phosphate [cytosol] + Pyruvate [cytosol]
   Genes: HMPREF1334_RS05545 and HMPREF1334_RS05575 and HMPREF1334_RS05545 and HMPREF1334_RS05545 and unknown gene

62. Transport of D-Fructose via Uniport
   D-Fructose [extracellular space] <-> D-Fructose [cytosol]

63. Galactitol transport via PEP:Pyr PTS
   galactitol [extracellular space] + Phosphoenolpyruvate [cytosol] -> Galactitol 1-phosphate [cytosol] + Pyruvate [cytosol]
   Genes: unknown genes and HMPREF1334_RS05575 and unknown gene

64. D-galactose transport via ABC system, EC 3.6.3.17
   ATP [cytosol] + D-Galactose [extracellular space] + H2O [cytosol] -> ADP [cytosol] + D-Galactose [cytosol] + H+ [cytosol] + phosphate [cytosol]

65. Galactose Transport (Uniport)
   D-Galactose [extracellular space] <-> D-Galactose [cytosol]

66. D-glucosamine transport via PEP:Pyr PTS
   D-Glucosamine [extracellular space] + Phosphoenolpyruvate [cytosol] -> D-Glucosamine 6-phosphate [cytosol] + Pyruvate [cytosol]
   Genes: unknown gene and HMPREF1334_RS05575

67. gbbtn[c] ABC transport
   ATP [cytosol] + gamma-butyrobetaine [extracellular space] + H2O [cytosol] -> ADP [cytosol] + gamma-butyrobetaine [cytosol] + H+ [cytosol] + phosphate [cytosol]
   Genes: HMPREF1334_RS17975 and HMPREF1334_RS17970 and HMPREF1334_RS17970

68. D-gluconate transport via proton symport, reversible
   D-gluconate [extracellular space] + H+ [extracellular space] <-> D-gluconate [cytosol] + H+ [cytosol]

69. D-glucose transport via ABC system, EC 3.6.3.17
   ATP [cytosol] + D-glucose [extracellular space] + H2O [cytosol] -> ADP [cytosol] + D-glucose [cytosol] + H+ [cytosol] + phosphate [cytosol]
   Genes: (HMPREF1334_RS05680 and HMPREF1334_RS05685 and HMPREF1334_RS05675) or HMPREF1334_RS04330

70. D-glucose transport via PEP:Pyr PTS
   D-glucose [extracellular space] + Phosphoenolpyruvate [cytosol] -> D-Glucose 6-phosphate [cytosol] + Pyruvate [cytosol]
   Genes: (unknown gene and HMPREF1334_RS13850 and unknown genes and HMPREF1334_RS05575 and unknown gene and HMPREF1334_RS13850 and unknown gene) or ((HMPREF1334_RS04485 or HMPREF1334_RS19330) and (HMPREF1334_RS04485 or HMPREF1334_RS19330))

71. L-glutamine transport via ABC system, EC 3.6.3.21
   ATP [cytosol] + L-glutamine [extracellular space] + H2O [cytosol] -> ADP [cytosol] + L-glutamine [cytosol] + H+ [cytosol] + phosphate [cytosol]
   Genes: 1134791.3.1141_24.peg

72. L-glutamate transport via proton symport, reversible
   L-glutamate [extracellular space] + H+ [extracellular space] <-> L-glutamate [cytosol] + H+ [cytosol]
   Genes: HMPREF1334_RS07125

73. Glycyl-L-asparagine transport via ABC system
   ATP [cytosol] + Glycyl-L-asparagine [extracellular space] + H2O [cytosol] -> ADP [cytosol] + Glycyl-L-asparagine [cytosol] + H+ [cytosol] + phosphate [cytosol]
   Genes: (HMPREF1334_RS04200 or HMPREF1334_RS15055) or (HMPREF1334_RS04190 or HMPREF1334_RS15065) or (HMPREF1334_RS04195 or HMPREF1334_RS15050) or (HMPREF1334_RS14295 or HMPREF1334_RS16945 or HMPREF1334_RS04175 or HMPREF1334_RS04685 or HMPREF1334_RS10430 or HMPREF1334_RS07780 or HMPREF1334_RS05130 or HMPREF1334_RS15070 or HMPREF1334_RS04690 or HMPREF1334_RS19480 or HMPREF1334_RS09120 or HMPREF1334_RS16425 or HMPREF1334_RS07630)

74. Glycyl-L-aspartate transport via ABC system
   ATP [cytosol] + Glycyl-L-aspartate [extracellular space] + H2O [cytosol] -> ADP [cytosol] + Glycyl-L-aspartate [cytosol] + H+ [cytosol] + phosphate [cytosol]
   Genes: (HMPREF1334_RS04200 or HMPREF1334_RS15055) or (HMPREF1334_RS15065 or HMPREF1334_RS04190) or (HMPREF1334_RS04195 or HMPREF1334_RS15050) or (HMPREF1334_RS07630 or HMPREF1334_RS16425 or HMPREF1334_RS09120 or HMPREF1334_RS19480 or HMPREF1334_RS05130 or HMPREF1334_RS15070 or HMPREF1334_RS04690 or HMPREF1334_RS07780 or HMPREF1334_RS10430 or HMPREF1334_RS04685 or HMPREF1334_RS16945 or HMPREF1334_RS14295 or HMPREF1334_RS04175)

75. Glycine betaine transport via ABC system
   ATP [cytosol] + glycine betaine [extracellular space] + H2O [cytosol] -> ADP [cytosol] + glycine betaine [cytosol] + H+ [cytosol] + phosphate [cytosol]
   Genes: (HMPREF1334_RS17970 and HMPREF1334_RS17970 and HMPREF1334_RS17975) or HMPREF1334_RS11485 or HMPREF1334_RS11490 or HMPREF1334_RS17975

76. Gly-Cys ABC transporter
   ATP [cytosol] + Gly-Cys [extracellular space] + H2O [cytosol] -> ADP [cytosol] + Gly-Cys [cytosol] + H+ [cytosol] + phosphate [cytosol]
   Genes: (HMPREF1334_RS04200 or HMPREF1334_RS15055) or (HMPREF1334_RS04190 or HMPREF1334_RS15065) or (HMPREF1334_RS15050 or HMPREF1334_RS04195) or (HMPREF1334_RS07630 or HMPREF1334_RS16425 or HMPREF1334_RS09120 or HMPREF1334_RS19480 or HMPREF1334_RS15070 or HMPREF1334_RS04690 or HMPREF1334_RS05130 or HMPREF1334_RS07780 or HMPREF1334_RS04685 or HMPREF1334_RS10430 or HMPREF1334_RS14295 or HMPREF1334_RS16945 or HMPREF1334_RS04175)

77. Glycerol Transport via Channel
   Glycerol [cytosol] <-> Glycerol [extracellular space]
   Genes: HMPREF1334_RS08950 or WP_002357197.1 or HMPREF1334_RS11720

78. Glycyl-L-glutamine transport via ABC system
   ATP [cytosol] + Glycyl-L-glutamine [extracellular space] + H2O [cytosol] -> ADP [cytosol] + Glycyl-L-glutamine [cytosol] + H+ [cytosol] + phosphate [cytosol]
   Genes: (HMPREF1334_RS15055 or HMPREF1334_RS04200) or (HMPREF1334_RS15065 or HMPREF1334_RS04190) or (HMPREF1334_RS15050 or HMPREF1334_RS04195) or (HMPREF1334_RS07630 or HMPREF1334_RS16425 or HMPREF1334_RS19480 or HMPREF1334_RS09120 or HMPREF1334_RS07780 or HMPREF1334_RS05130 or HMPREF1334_RS15070 or HMPREF1334_RS04690 or HMPREF1334_RS10430 or HMPREF1334_RS04685 or HMPREF1334_RS16945 or HMPREF1334_RS14295 or HMPREF1334_RS04175)

79. Glycyl-L-glutamate transport via ABC system
   ATP [cytosol] + Glycyl-L-glutamate [extracellular space] + H2O [cytosol] -> ADP [cytosol] + Glycyl-L-glutamate [cytosol] + H+ [cytosol] + phosphate [cytosol]
   Genes: (HMPREF1334_RS04200 or HMPREF1334_RS15055) or (HMPREF1334_RS04190 or HMPREF1334_RS15065) or (HMPREF1334_RS04195 or HMPREF1334_RS15050) or (HMPREF1334_RS10430 or HMPREF1334_RS04685 or HMPREF1334_RS16945 or HMPREF1334_RS04175 or HMPREF1334_RS14295 or HMPREF1334_RS09120 or HMPREF1334_RS19480 or HMPREF1334_RS04690 or HMPREF1334_RS15070 or HMPREF1334_RS05130 or HMPREF1334_RS07780 or HMPREF1334_RS07630 or HMPREF1334_RS16425)

80. Transport of Glycylleucine by the Apical Pept1 Amino Acid Transporters
   Glycylleucine [extracellular space] + H+ [extracellular space] -> Glycylleucine [cytosol] + H+ [cytosol]
   Genes: (HMPREF1334_RS04200 or HMPREF1334_RS15055) or (HMPREF1334_RS15065 or HMPREF1334_RS04190) or (HMPREF1334_RS04195 or HMPREF1334_RS15050) or (HMPREF1334_RS07630 or HMPREF1334_RS16425 or HMPREF1334_RS19480 or HMPREF1334_RS09120 or HMPREF1334_RS07780 or HMPREF1334_RS15070 or HMPREF1334_RS05130 or HMPREF1334_RS04690 or HMPREF1334_RS10430 or HMPREF1334_RS04685 or HMPREF1334_RS16945 or HMPREF1334_RS14295 or HMPREF1334_RS04175)

81. Glycyl-L-methionine transport via ABC system
   ATP [cytosol] + Glycyl-L-methionine [extracellular space] + H2O [cytosol] -> ADP [cytosol] + Glycyl-L-methionine [cytosol] + H+ [cytosol] + phosphate [cytosol]
   Genes: (HMPREF1334_RS04200 or HMPREF1334_RS15055) or (HMPREF1334_RS04190 or HMPREF1334_RS15065) or (HMPREF1334_RS15050 or HMPREF1334_RS04195) or (HMPREF1334_RS10430 or HMPREF1334_RS04685 or HMPREF1334_RS16945 or HMPREF1334_RS04175 or HMPREF1334_RS14295 or HMPREF1334_RS19480 or HMPREF1334_RS09120 or HMPREF1334_RS07780 or HMPREF1334_RS15070 or HMPREF1334_RS05130 or HMPREF1334_RS04690 or HMPREF1334_RS07630 or HMPREF1334_RS16425)